Histidine metabolism in an organism or community that the file does not name
Subsystem of 24_shewanella_putrefaciens_gca_900457045 (hariszaf/metabolic_toy_model), a genome-scale metabolic model of an organism or community that the file does not name. It holds 15 reactions and 13 genes.
The model file names no subsystems; reactions are grouped by the subsystem or pathway that their identifiers have in BiGG, VMH, KEGG or MetaCyc, so a group may be only a fragment of its pathway.

- 2-Oxoglutarate + L-histidinol-phosphate <=> L-Glutamate + imidazole acetol-phosphate in the cytosol. 5-Amino-2-oxopentanoate:2-oxoglutarate aminotransferase (EC 2.6.1.9), encoded by ENSB:1Yp1U974vBSFBG-.
- L-Glutamate + Formamide => H2O + N-Formimino-L-glutamate in the cytosol. N-Formimino-L-glutamate formiminohydrolase (EC 3.5.3.8), encoded by ENSB:caNpn4ZKYcTFg8Z.
- ATP + PRPP => PPi + H+ + Phosphoribosyl-ATP in the cytosol. 1-(5-phospho-D-ribosyl)-ATP:diphosphate phospho-alpha-D-ribosyl-transferase (EC 2.4.2.17), encoded by ENSB:-3-_NMxyEEUVbpM.
- H2O + Phosphoribosyl-ATP => PPi + 2 H+ + Phosphoribosyl-AMP in the cytosol. Phosphoribosyl-ATP pyrophosphohydrolase (EC 3.6.1.31), encoded by ENSB:9l57gv-NRZ5pb0b.
- H2O + Phosphoribosyl-AMP <=> phosphoribosylformiminoaicar-phosphate in the cytosol. 1-(5-phospho-D-ribosyl)-AMP 1,6-hydrolase (EC 3.5.4.19), encoded by ENSB:9l57gv-NRZ5pb0b.
- H+ + phosphoribosylformiminoaicar-phosphate <=> phosphoribulosylformimino-AICAR-phosphate in the cytosol. N-(5'-Phospho-D-ribosylformimino)-5-amino-1- (5''-phospho-D-ribosyl)-4-imidazolecarboxamide ketol-isomerase (EC 5.3.1.16), encoded by ENSB:DMnhzTEwg9iDbMb.
- L-Glutamine + phosphoribulosylformimino-AICAR-phosphate => L-Glutamate + 2 H+ + D-erythro-imidazol-glycerol-phosphate + AICAR in the cytosol. Imidazole-glycerol-3-phosphate synthase (EC 2.4.2.-, 4.1.3.-, 4.3.2.10), encoded by ENSB:WFkAwWWZ8-dxk7R or ENSB:VXopf41XLEWtqpq.
- D-erythro-imidazol-glycerol-phosphate => H2O + imidazole acetol-phosphate in the cytosol. D-erythro-1-(Imidazol-4-yl)glycerol 3-phosphate hydro-lyase (EC 4.2.1.19), encoded by ENSB:dePIiOQXU1ObfEy.
- H2O + L-histidinol-phosphate => Phosphate + L-Histidinol in the cytosol. L-Histidinol-phosphate phosphohydrolase (EC 3.1.3.15), encoded by ENSB:dePIiOQXU1ObfEy.
- NAD + L-Histidinol <=> NADH + H+ + L-Histidinal in the cytosol. L-Histidinol:NAD+ oxidoreductase (EC 1.1.1.23), encoded by ENSB:8Q8dsUCFKE0OtKZ.
- H2O + NAD + L-Histidinal => NADH + 2 H+ + L-Histidine in the cytosol. L-Histidinal:NAD+ oxidoreductase (EC 1.1.1.23), encoded by ENSB:8Q8dsUCFKE0OtKZ.
- L-Histidine => NH3 + Urocanate in the cytosol. L-histidine ammonia-lyase (urocanate-forming) (EC 4.3.1.3), encoded by ENSB:oW6aWYi3g6uBP32.
- H+ + 4-Imidazolone-5-propanoate <=> H2O + Urocanate in the cytosol. 4,5-Dihydro-4-oxo-5-imidazolepropanoate hydro-lyase (EC 4.2.1.49), encoded by ENSB:uFYvq7QydBZT_J0.
- H2O + H+ + 4-Imidazolone-5-propanoate => N-Formimino-L-glutamate in the cytosol. 4-imidazolone-5-propanoate amidohydrolase (EC 3.5.2.7), encoded by ENSB:FFQxBOALzWpBotM.
- H2O + NAD + Imidazole acetaldehyde => NADH + 2 H+ + 4-Imidazoleacetate in the cytosol. Imidazole acetaldehyde:NAD+ oxidoreductase (EC 1.2.1.3), encoded by ENSB:kKpS7fDZqKNUC9R.